LOS core oligosaccharide biosynthesis in Nocardia farcinica IFM 10152
Subsystem of Nocardia_farcinica_IFM_10152_SEED_model (yw595/SEED), a genome-scale metabolic model of Nocardia farcinica IFM 10152. It holds 4 reactions and 3 genes.

- UDP-galactose <=> UDP-D-galacto-1,4-furanose in the cytosol. UDP-D-galactopyranose furanomutase (EC 5.4.99.9), encoded by peg.249.
- ATP + D-Glycero-D-manno-heptose1-phosphate <=> PPi + ADP-D-glycero-D-manno-heptose in the cytosol. D-glycero-D-manno-hepose 1-phosphate adenyltransferase (EC 2.7.-.-), encoded by peg.2378.
- Sedoheptulose7-phosphate <=> D-Glycero-D-manno-heptose7-phosphate in the cytosol. sedoheptulose 7-phosphate isomerase (EC 5.-.-.-), encoded by peg.2360.
- ATP + D-Glycero-D-manno-heptose7-phosphate <=> ADP + D-Glycero-D-manno-heptose1-7-bisphosphate in the cytosol. D-glycero-D-manno-heptose 7-phosphate kinase (EC 2.7.-.-), encoded by peg.2378.